# Aminobenzoate degradation - Mycobacterium tuberculosis CCDC5079
KEGG pathway mtur00627
Organism: Mycobacterium tuberculosis CCDC5079 (Prokaryotes > Bacteria > Actinomycetota > Mycobacterium)
Derived from the reference map by orthology, which does not show that the pathway is active here.
Class: Metabolism > Xenobiotics biodegradation and metabolism

Reactions:
- Benzoyl phosphate => Benzoate. Benzoyl phosphate + H2O <=> Benzoate + Orthophosphate (R01421, EC 3.6.1.7). Catalysed by acylphosphatase: acyP (CFBS_3080).
- Hydroxylaminobenzene => 2-Aminophenol. 2-Aminophenol <=> Hydroxylaminobenzene (R05383, EC 5.4.4.1). Catalysed by (hydroxyamino)benzene mutase: hab (CFBS_3246).
- Crotonoyl-CoA => (S)-3-Hydroxybutanoyl-CoA. (S)-3-Hydroxybutanoyl-CoA <=> Crotonoyl-CoA + H2O (R03026, EC 4.2.1.17). Catalysed by enoyl-CoA hydratase: echA8 (CFBS_1132), echA14 (CFBS_2632), echA12 (CFBS_1568), echA17 (CFBS_3207).
- Thiobenzamide => Thiobenzamide S-oxide. Thiobenzamide + Oxygen + NADPH + H+ <=> Thiobenzamide S-oxide + NADP+ + H2O (R07836, EC 1.14.13.-). Catalysed by monooxygenase: ethA (CFBS_4087), CFBS_3251.
- Thiobenzamide S-oxide => Thiobenzamide S,S-dioxide. Thiobenzamide S-oxide + NADPH + H+ + Oxygen <=> Thiobenzamide S,S-dioxide + NADP+ + H2O (R07837, EC 1.14.13.-). Catalysed by monooxygenase: ethA, CFBS_3251.
- Benzamide => Benzoate. Benzamide + H2O <=> Benzoate + Ammonia (R05590, EC 3.5.1.4). Catalysed by amidase: amiD (CFBS_3577), CFBS_3353, amiC (CFBS_3045), amiB2 (CFBS_1344), amiA2 (CFBS_2502).
